Galactose metabolism in an organism or community that the file does not name
Subsystem of SRR9220238.asm1 (Gibbons-Lab/2021_microbiome_course_data), a genome-scale metabolic model of an organism or community that the file does not name. It holds 3 reactions and 2 genes.
The model file names no subsystems; reactions are grouped by the subsystem or pathway that their identifiers have in BiGG, VMH, KEGG or MetaCyc, so a group may be only a fragment of its pathway.

- D-Galactose 6-phosphate <-> D-Tagatose 6-phosphate in the cytosol. Galactose-6-phosphate isomerase, no gene assigned.
- Alpha-D-Galactose 1-phosphate + H+ + UTP <-> Diphosphate + UDPgalactose in the cytosol. Galactose 1 phosphate uridylyltransferase (EC 2.7.7.10, 2.7.7.64), encoded by k141_4_19.
- H2O + Raffinose -> D-Galactose + Sucrose in the cytosol. Raffinose galactohydrolase (EC 3.2.1.22), encoded by k141_10_10.